KBase model GCF_000723425.2: Alanine, aspartate and glutamate metabolism
Organism: Mycobacterium marinum E11
17 reactions and 18 genes.
The model file names no subsystems; reactions are grouped by the subsystem or pathway that their identifiers have in BiGG, VMH, KEGG or MetaCyc, so a group may be only a fragment of its pathway.

1. (S)-1-pyrroline-5-carboxylate:NAD+ oxidoreductase, EC 1.5.1.12
   2 H2O + NAD + 1-Pyrroline-5-carboxylate ⇌ NADH + L-Glutamate + H+  (cytosol)
   Genes: pruA [MMARE11_RS20170]
   KEGG R00707

2. L-glutamine:D-fructose-6-phosphate isomerase (deaminating), EC 2.6.1.16
   L-Glutamine + D-fructose-6-phosphate ⇌ L-Glutamate + D-Glucosamine phosphate  (cytosol)
   Genes: glmS [MMARE11_RS05320]
   KEGG R00768

3. L-Glutamate:NAD+ oxidoreductase (deaminating), EC 1.4.1.2, 1.4.1.3, 1.4.1.4
   H2O + NAD + L-Glutamate ⇌ NADH + NH3 + 2-Oxoglutarate + H+  (cytosol)
   Genes: MMARE11_RS18365
   KEGG R00243

4. 4-Aminobutanoate:2-oxoglutarate aminotransferase, EC 2.6.1.19
   2-Oxoglutarate + GABA ⇌ L-Glutamate + 4-Oxobutanoate  (cytosol)
   Genes: gabT [MMARE11_RS10155]
   KEGG R01648

5. L-Glutamate:ammonia ligase (ADP-forming), EC 6.3.1.2
   ATP + NH3 + L-Glutamate → ADP + Phosphate + L-Glutamine + H+  (cytosol)
   Genes: MMARE11_RS17125 or (glnA [MMARE11_RS15810] and glnA [MMARE11_RS15785])
   KEGG R00253

6. L-Glutamine amidohydrolase, EC 3.5.1.2, 3.5.1.38, 6.3.5.4
   H2O + L-Glutamine → NH3 + L-Glutamate  (cytosol)
   Genes: glsA [MMARE11_RS07180] or MMARE11_RS18125
   KEGG R00256

7. L-Aspartate:2-oxoglutarate aminotransferase, EC 2.6.1.1
   2-Oxoglutarate + L-Aspartate ⇌ L-Glutamate + Oxaloacetate  (cytosol)
   Genes: MMARE11_RS02850
   KEGG R00355

8. L-glutamate 1-carboxy-lyase (4-aminobutanoate-forming), EC 4.1.1.15
   L-Glutamate + H+ → CO2 + GABA  (cytosol)
   Genes: gad [MMARE11_RS05340]
   KEGG R00261

9. L-Glutamate:NADP+ oxidoreductase (transaminating), EC 1.4.1.13
   NADP + 2 L-Glutamate ⇌ NADPH + 2-Oxoglutarate + L-Glutamine + H+  (cytosol)
   Genes: MMARE11_RS25955 and gltB [MMARE11_RS25960]
   KEGG R00114

10. L-aspartate:L-glutamine amido-ligase (AMP-forming), EC 6.3.5.4
   H2O + ATP + L-Aspartate + L-Glutamine → PPi + AMP + L-Glutamate + 2 H+ + L-Asparagine  (cytosol)
   KEGG R00578

11. L-Asparagine amidohydrolase, EC 3.5.1.1, 3.5.1.38
   H2O + L-Asparagine → NH3 + L-Aspartate  (cytosol)
   Genes: MMARE11_RS11270
   KEGG R00485

12. L-Aspartic acid:oxygen oxidoreductase (deaminating), EC 1.4.3.16, 1.4.3.2
   H2O + O2 + L-Aspartate → NH3 + H2O2 + Oxaloacetate  (cytosol)
   Genes: MMARE11_RS11430
   KEGG R00357

13. L-Citrulline:L-aspartate ligase (AMP-forming), EC 6.3.4.5
   ATP + L-Aspartate + Citrulline ⇌ PPi + AMP + 2 H+ + L-Argininosuccinate  (cytosol)
   Genes: MMARE11_RS11815
   KEGG R01954

14. 2-(Nomega-L-arginino)succinate arginine-lyase (fumarate-forming), EC 4.3.2.1
   L-Argininosuccinate ⇌ L-Arginine + Fumarate  (cytosol)
   Genes: argH [MMARE11_RS11820]
   KEGG R01086

15. Succinate-semialdehyde:NADP+ oxidoreductase, EC 1.2.1.16, 1.2.1.79
   H2O + NADP + 4-Oxobutanoate → NADPH + Succinate + 2 H+  (cytosol)
   Genes: MMARE11_RS02250
   KEGG R00714

16. Succinate-semialdehyde:NAD+ oxidoreductase, EC 1.2.1.16, 1.2.1.24
   H2O + NAD + 4-Oxobutanoate → NADH + Succinate + 2 H+  (cytosol)
   Genes: MMARE11_RS02250
   KEGG R00713

17. L-Alanine:NAD+ oxidoreductase (deaminating), EC 1.4.1.1
   H2O + NAD + L-Alanine ⇌ NADH + NH3 + Pyruvate + H+  (cytosol)
   Genes: ald [MMARE11_RS09110]
   KEGG R00396